Valine, leucine and isoleucine degradation - Streptococcus pneumoniae SPNA45 (serotype 3)
KEGG pathway snu00280
Organism: Streptococcus pneumoniae SPNA45 (serotype 3) (Prokaryotes > Bacteria > Bacilli > Streptococcus)
Genes are placed on KEGG's reference pathway by orthology. The organism may not use every step.
Class: Metabolism > Amino acid metabolism

Reactions:
L-Leucine <=> 4-Methyl-2-oxopentanoate. L-Leucine + 2-Oxoglutarate <=> 4-Methyl-2-oxopentanoate + L-Glutamate (R01090, EC 2.6.1.42). Catalysed by branched-chain amino acid aminotransferase: SPNA45_01165.
Enzyme N6-(dihydrolipoyl)lysine => Enzyme N6-(lipoyl)lysine. Enzyme N6-(dihydrolipoyl)lysine + NAD+ <=> Enzyme N6-(lipoyl)lysine + NADH + H+ (R07618, EC 1.8.1.4). Catalysed by dihydrolipoyl dehydrogenase: acoL (SPNA45_01431).
Acetyl-CoA + Acetoacetyl-CoA => (S)-3-Hydroxy-3-methylglutaryl-CoA. (S)-3-Hydroxy-3-methylglutaryl-CoA + CoA <=> Acetyl-CoA + H2O + Acetoacetyl-CoA (R01978, EC 2.3.3.10). Catalysed by hydroxymethylglutaryl-CoA synthase: mvaS (SPNA45_00516).
L-Valine <=> 3-Methyl-2-oxobutanoic acid. L-Valine + 2-Oxoglutarate <=> 3-Methyl-2-oxobutanoic acid + L-Glutamate (R01214, EC 2.6.1.42). Catalysed by branched-chain amino acid aminotransferase: SPNA45_01165.
L-Isoleucine <=> (S)-3-Methyl-2-oxopentanoic acid. L-Isoleucine + 2-Oxoglutarate <=> (S)-3-Methyl-2-oxopentanoic acid + L-Glutamate (R02199, EC 2.6.1.42). Catalysed by branched-chain amino acid aminotransferase: SPNA45_01165.
